364 (emmaatlls/git_repository_emma): Vitamins and Cofactor Biosynthesis
Organism: an organism or community that the file does not name
5 reactions and 3 genes.
The model file names no subsystems; reactions are grouped by the subsystem or pathway that their identifiers have in BiGG, VMH, KEGG or MetaCyc, so a group may be only a fragment of its pathway.

- Coenzyme A + H2O → 2 H+ + Pantetheine 4'-phosphate + Adenosine 3',5'-bisphosphate in the cytosol. Acyl Carrier Protein Synthase (EC 3.6.1.-), encoded by POLKBP_00975. KEGG R10747; MetaNetX MNXR95402.
- Adenosyl-cobyric acid + 1-Aminopropan-2-ol + ATP → Adenosyl cobinamide + ADP + H+ + Phosphate in the cytosol. Adenosylcobinamide-phosphate synthase (EC 6.3.1.10), encoded by POLKBP_03118. KEGG R07302; MetaNetX MNXR95438.
- 4-Amino-5-hydroxymethyl-2-methylpyrimidine + CTP → 4-Amino-2-methyl-5-phosphomethylpyrimidine + CDP + H+ in the cytosol. Hydroxymethylpyrimidine kinase (CTP), encoded by POLKBP_01122. MetaNetX MNXR143165.
- 4-Amino-5-hydroxymethyl-2-methylpyrimidine + UTP → 4-Amino-2-methyl-5-phosphomethylpyrimidine + H+ + UDP in the cytosol. Hydroxymethylpyrimidine kinase (UTP), encoded by POLKBP_01122. MetaNetX MNXR143166.
- 4-Amino-5-hydroxymethyl-2-methylpyrimidine + GTP → 4-Amino-2-methyl-5-phosphomethylpyrimidine + GDP + H+ in the cytosol. Hydroxymethylpyrimidine kinase (GTP), encoded by POLKBP_01122. MetaNetX MNXR143167.